GCA_001314995.1 (dienerlab/2026_strain_course): guanosine deoxyribonucleotides de novo biosynthesis I
Organism: an organism or community that the file does not name
12 reactions and 1 gene.

- ATP + 2'-Deoxy-5-hydroxymethylcytidine-5'-diphosphate <=> ADP + 2'-Deoxy-5-hydroxymethylcytidine-5'-triphosphate in the cytosol. ATP:2'-deoxy-5-hydroxymethylcytidine-5'-diphosphate phosphotransferase (EC 2.7.4.6), encoded by CP012938_1_3969. KEGG R00139; MetaNetX MNXR106405.
- ATP + UDP <=> ADP + UTP in the cytosol. ATP:UDP phosphotransferase (EC 2.7.4.6), encoded by CP012938_1_3969. KEGG R00156; MetaNetX MNXR101935.
- ATP + GDP <=> ADP + GTP in the cytosol. ATP:GDP phosphotransferase (EC 2.7.4.6), encoded by CP012938_1_3969. KEGG R00330; MetaNetX MNXR96119.
- ATP + NDP <=> ADP + NTP in the cytosol. ATP:nucleoside-diphosphate phosphotransferase (EC 2.7.4.6), encoded by CP012938_1_3969. KEGG R00331; MetaNetX MNXR106478.
- ATP + CDP <=> ADP + CTP in the cytosol. ATP:CDP phosphotransferase (EC 2.7.4.6), encoded by CP012938_1_3969. KEGG R00570; MetaNetX MNXR101936.
- ATP + IDP <=> ADP + ITP in the cytosol. ATP:IDP phosphotransferase (EC 2.7.4.6), encoded by CP012938_1_3969. KEGG R00722; MetaNetX MNXR101941.
- ATP + dADP <=> ADP + dATP in the cytosol. ATP:dADP phosphotransferase (EC 2.7.4.6), encoded by CP012938_1_3969. KEGG R01137; MetaNetX MNXR101940.
- ATP + dGDP <=> ADP + dGTP in the cytosol. ATP:dGDP phosphotransferase (EC 2.7.4.6), encoded by CP012938_1_3969. KEGG R01857; MetaNetX MNXR96118.
- ATP + dTDP <=> ADP + TTP in the cytosol. ATP:dTDP phosphotransferase (EC 2.7.4.6), encoded by CP012938_1_3969. KEGG R02093; MetaNetX MNXR101937.
- ATP + dCDP <=> ADP + dCTP in the cytosol. ATP:dCDP phosphotransferase (EC 2.7.4.6), encoded by CP012938_1_3969. KEGG R02326; MetaNetX MNXR101939.
- ATP + dUDP <=> ADP + dUTP in the cytosol. ATP:dUDP phosphotransferase (EC 2.7.4.6), encoded by CP012938_1_3969. KEGG R02331; MetaNetX MNXR101938.
- ATP + dIDP <=> ADP + dITP in the cytosol. ATP:dIDP phosphotransferase (EC 2.7.4.6), encoded by CP012938_1_3969. KEGG R03530; MetaNetX MNXR101934.